One subsystem of ecModel_batch (SysBioChalmers/EnzymeConstrained_humanModels), a genome-scale metabolic model of Homo sapiens: 314 reactions and 27 genes (part 3 of 3).

- 1.4172e-06 prot_P51659 [extracellular] + pmet_HMR_6484 [mitochondria] → 9-carboxy-alpha-chromanol [mitochondria] + acetyl-CoA [mitochondria] + AMP [mitochondria] + H2O2 [mitochondria] + NADH [mitochondria] + PPi [mitochondria]. (No9), encoded by HSD17B4.
- 1.8769e-05 prot_P55084 [extracellular] + pmet_HMR_6484 [mitochondria] → 9-carboxy-alpha-chromanol [mitochondria] + acetyl-CoA [mitochondria] + AMP [mitochondria] + H2O2 [mitochondria] + NADH [mitochondria] + PPi [mitochondria]. (No10), encoded by HADHB.
- 1.5288e-07 prot_Q16836 [extracellular] + pmet_HMR_6484 [mitochondria] → 9-carboxy-alpha-chromanol [mitochondria] + acetyl-CoA [mitochondria] + AMP [mitochondria] + H2O2 [mitochondria] + NADH [mitochondria] + PPi [mitochondria]. (No11), encoded by HADH.
- 0.0095785 prot_O14975 [extracellular] + pmet_HMR_6484 [mitochondria] → 9-carboxy-alpha-chromanol [mitochondria] + acetyl-CoA [mitochondria] + AMP [mitochondria] + H2O2 [mitochondria] + NADH [mitochondria] + PPi [mitochondria]. (No12), encoded by SLC27A2.
- 4.6296e-05 prot_Q5K4L6 [extracellular] + pmet_HMR_6484 [mitochondria] → 9-carboxy-alpha-chromanol [mitochondria] + acetyl-CoA [mitochondria] + AMP [mitochondria] + H2O2 [mitochondria] + NADH [mitochondria] + PPi [mitochondria]. (No13), encoded by SLC27A3.
- 4.6296e-05 prot_Q4L235 [extracellular] + pmet_HMR_6484 [mitochondria] → 9-carboxy-alpha-chromanol [mitochondria] + acetyl-CoA [mitochondria] + AMP [mitochondria] + H2O2 [mitochondria] + NADH [mitochondria] + PPi [mitochondria]. (No14), encoded by AASDH.
- 12.8601 prot_Q15067 [extracellular] + pmet_HMR_6484 [mitochondria] → 9-carboxy-alpha-chromanol [mitochondria] + acetyl-CoA [mitochondria] + AMP [mitochondria] + H2O2 [mitochondria] + NADH [mitochondria] + PPi [mitochondria]. (No15), encoded by ACOX1.
- 4.6296e-05 prot_Q96CM8 [extracellular] + pmet_HMR_6484 [mitochondria] → 9-carboxy-alpha-chromanol [mitochondria] + acetyl-CoA [mitochondria] + AMP [mitochondria] + H2O2 [mitochondria] + NADH [mitochondria] + PPi [mitochondria]. (No16), encoded by ACSF2.
- 4.6296e-05 prot_Q6P1M0 [extracellular] + pmet_HMR_6484 [mitochondria] → 9-carboxy-alpha-chromanol [mitochondria] + acetyl-CoA [mitochondria] + AMP [mitochondria] + H2O2 [mitochondria] + NADH [mitochondria] + PPi [mitochondria]. (No17), encoded by SLC27A4.
- 1.8769e-05 prot_P42765 [extracellular] + pmet_HMR_6484 [mitochondria] → 9-carboxy-alpha-chromanol [mitochondria] + acetyl-CoA [mitochondria] + AMP [mitochondria] + H2O2 [mitochondria] + NADH [mitochondria] + PPi [mitochondria]. (No18), encoded by ACAA2.
- 4.6296e-05 prot_Q4G176 [extracellular] + pmet_HMR_6484 [mitochondria] → 9-carboxy-alpha-chromanol [mitochondria] + acetyl-CoA [mitochondria] + AMP [mitochondria] + H2O2 [mitochondria] + NADH [mitochondria] + PPi [mitochondria]. (No19), encoded by ACSF3.
- 4.5612e-06 prot_Q9UHK6 [extracellular] + pmet_HMR_6484 [mitochondria] → 9-carboxy-alpha-chromanol [mitochondria] + acetyl-CoA [mitochondria] + AMP [mitochondria] + H2O2 [mitochondria] + NADH [mitochondria] + PPi [mitochondria]. (No20), encoded by AMACR.
- alpha-tocotrienol [cytosol] + H+ [cytosol] + NADPH [cytosol] + O2 [cytosol] + 0.0006065 prot_Q9HBI6 [extracellular] → 13-hydroxy-alpha-tocotrienol [cytosol] + H2O [cytosol] + NADP+ [cytosol]. (No1), encoded by CYP4F11.
- 13-hydroxy-alpha-tocotrienol [cytosol] + NADPH [cytosol] + O2 [cytosol] + 0.0006065 prot_Q9HBI6 [extracellular] → 13-carboxy-alpha-tocotrienol [cytosol] + H+ [cytosol] + H2O [cytosol] + NADP+ [cytosol]. (No1), encoded by CYP4F11.
- alpha-tocotrienol [endoplasmic reticulum] + H+ [endoplasmic reticulum] + NADPH [endoplasmic reticulum] + O2 [endoplasmic reticulum] + 0.0006065 prot_Q9HBI6 [extracellular] → 13-hydroxy-alpha-tocotrienol [endoplasmic reticulum] + H2O [endoplasmic reticulum] + NADP+ [endoplasmic reticulum]. (No1), encoded by CYP4F11.
- 13-hydroxy-alpha-tocotrienol [endoplasmic reticulum] + NADPH [endoplasmic reticulum] + O2 [endoplasmic reticulum] + 0.0006065 prot_Q9HBI6 [extracellular] → 13-carboxy-alpha-tocotrienol [endoplasmic reticulum] + H+ [endoplasmic reticulum] + H2O [endoplasmic reticulum] + NADP+ [endoplasmic reticulum]. (No1), encoded by CYP4F11.
- 13-carboxy-alpha-tocotrienol + ATP + CoA + 3 H+ + H2O + NAD+ + O2 → pmet_HMR_6432 in the mitochondria. (arm), encoded by ACAA1 or HSD17B10 or HADHA or ACOX3 or ACOT7 or ACOT8 or ECHS1 or SLC27A1 or HSD17B4 or HADHB or HADH or SLC27A2 or SLC27A3 or AASDH or ACOX1 or ACSF2 or SLC27A4 or ACAA2 or ACSF3 or AMACR.
- 1.8769e-05 prot_P09110 [extracellular] + pmet_HMR_6432 [mitochondria] → 11-carboxy-alpha-tocotrienol [mitochondria] + AMP [mitochondria] + H2O2 [mitochondria] + NADH [mitochondria] + PPi [mitochondria] + propanoyl-CoA [mitochondria]. (No1), encoded by ACAA1.
- 11-carboxy-alpha-tocotrienol + ATP + CoA + H+ + H2O + NAD+ + O2 → pmet_HMR_6433 in the mitochondria. (arm), encoded by ACAA1 or HSD17B10 or HADHA or ACOX3 or ACOT7 or ACOT8 or DECR1 or ECHS1 or SLC27A1 or HSD17B4 or HADHB or HADH or SLC27A2 or SLC27A3 or AASDH or ACOX1 or ACSF2 or SLC27A4 or ACAA2 or ECI1 or ACSF3 or ECI2 or AMACR or DECR2.
- 1.8769e-05 prot_P09110 [extracellular] + pmet_HMR_6433 [mitochondria] → 9-carboxy-alpha-tocotrienol [mitochondria] + acetyl-CoA [mitochondria] + AMP [mitochondria] + H2O2 [mitochondria] + NADH [mitochondria] + PPi [mitochondria]. (No1), encoded by ACAA1.
- 9-carboxy-alpha-tocotrienol + ATP + CoA + 3 H+ + H2O + NAD+ + O2 → 7-carboxy-alpha-tocotrienol + AMP + H2O2 + NADH + PPi + propanoyl-CoA in the mitochondria. HMR_6434, no gene assigned.
- 7-carboxy-alpha-tocotrienol + ATP + CoA + 3 H+ + H2O + NAD+ + O2 → pmet_HMR_6435 in the mitochondria. (arm), encoded by ACAA1 or HSD17B10 or HADHA or ACOX3 or ACOT7 or ACOT8 or DECR1 or ECHS1 or SLC27A1 or HSD17B4 or HADHB or HADH or SLC27A2 or SLC27A3 or AASDH or ACOX1 or ACSF2 or SLC27A4 or ACAA2 or ECI1 or ACSF3 or ECI2 or AMACR or DECR2.
- 1.8769e-05 prot_P09110 [extracellular] + pmet_HMR_6435 [mitochondria] → 5-carboxy-alpha-chromanol [mitochondria] + acetyl-CoA [mitochondria] + AMP [mitochondria] + H2O2 [mitochondria] + NADH [mitochondria] + PPi [mitochondria]. (No1), encoded by ACAA1.
- 1.5288e-07 prot_Q99714 [extracellular] + pmet_HMR_6435 [mitochondria] → 5-carboxy-alpha-chromanol [mitochondria] + acetyl-CoA [mitochondria] + AMP [mitochondria] + H2O2 [mitochondria] + NADH [mitochondria] + PPi [mitochondria]. (No2), encoded by HSD17B10.
- 2.3837e-06 prot_P40939 [extracellular] + pmet_HMR_6435 [mitochondria] → 5-carboxy-alpha-chromanol [mitochondria] + acetyl-CoA [mitochondria] + AMP [mitochondria] + H2O2 [mitochondria] + NADH [mitochondria] + PPi [mitochondria]. (No3), encoded by HADHA.
- 12.8601 prot_O15254 [extracellular] + pmet_HMR_6435 [mitochondria] → 5-carboxy-alpha-chromanol [mitochondria] + acetyl-CoA [mitochondria] + AMP [mitochondria] + H2O2 [mitochondria] + NADH [mitochondria] + PPi [mitochondria]. (No4), encoded by ACOX3.
- 8.4175e-07 prot_O00154 [extracellular] + pmet_HMR_6435 [mitochondria] → 5-carboxy-alpha-chromanol [mitochondria] + acetyl-CoA [mitochondria] + AMP [mitochondria] + H2O2 [mitochondria] + NADH [mitochondria] + PPi [mitochondria]. (No5), encoded by ACOT7.
- 1.5964e-07 prot_O14734 [extracellular] + pmet_HMR_6435 [mitochondria] → 5-carboxy-alpha-chromanol [mitochondria] + acetyl-CoA [mitochondria] + AMP [mitochondria] + H2O2 [mitochondria] + NADH [mitochondria] + PPi [mitochondria]. (No6), encoded by ACOT8.
- 6.4094e-05 prot_Q16698 [extracellular] + pmet_HMR_6435 [mitochondria] → 5-carboxy-alpha-chromanol [mitochondria] + acetyl-CoA [mitochondria] + AMP [mitochondria] + H2O2 [mitochondria] + NADH [mitochondria] + PPi [mitochondria]. (No7), encoded by DECR1.
- 4.9017e-08 prot_P30084 [extracellular] + pmet_HMR_6435 [mitochondria] → 5-carboxy-alpha-chromanol [mitochondria] + acetyl-CoA [mitochondria] + AMP [mitochondria] + H2O2 [mitochondria] + NADH [mitochondria] + PPi [mitochondria]. (No8), encoded by ECHS1.
- 4.6296e-05 prot_Q6PCB7 [extracellular] + pmet_HMR_6435 [mitochondria] → 5-carboxy-alpha-chromanol [mitochondria] + acetyl-CoA [mitochondria] + AMP [mitochondria] + H2O2 [mitochondria] + NADH [mitochondria] + PPi [mitochondria]. (No9), encoded by SLC27A1.
- 1.4172e-06 prot_P51659 [extracellular] + pmet_HMR_6435 [mitochondria] → 5-carboxy-alpha-chromanol [mitochondria] + acetyl-CoA [mitochondria] + AMP [mitochondria] + H2O2 [mitochondria] + NADH [mitochondria] + PPi [mitochondria]. (No10), encoded by HSD17B4.
- 1.8769e-05 prot_P55084 [extracellular] + pmet_HMR_6435 [mitochondria] → 5-carboxy-alpha-chromanol [mitochondria] + acetyl-CoA [mitochondria] + AMP [mitochondria] + H2O2 [mitochondria] + NADH [mitochondria] + PPi [mitochondria]. (No11), encoded by HADHB.
- 1.5288e-07 prot_Q16836 [extracellular] + pmet_HMR_6435 [mitochondria] → 5-carboxy-alpha-chromanol [mitochondria] + acetyl-CoA [mitochondria] + AMP [mitochondria] + H2O2 [mitochondria] + NADH [mitochondria] + PPi [mitochondria]. (No12), encoded by HADH.
- 0.0095785 prot_O14975 [extracellular] + pmet_HMR_6435 [mitochondria] → 5-carboxy-alpha-chromanol [mitochondria] + acetyl-CoA [mitochondria] + AMP [mitochondria] + H2O2 [mitochondria] + NADH [mitochondria] + PPi [mitochondria]. (No13), encoded by SLC27A2.
- 4.6296e-05 prot_Q5K4L6 [extracellular] + pmet_HMR_6435 [mitochondria] → 5-carboxy-alpha-chromanol [mitochondria] + acetyl-CoA [mitochondria] + AMP [mitochondria] + H2O2 [mitochondria] + NADH [mitochondria] + PPi [mitochondria]. (No14), encoded by SLC27A3.
- 4.6296e-05 prot_Q4L235 [extracellular] + pmet_HMR_6435 [mitochondria] → 5-carboxy-alpha-chromanol [mitochondria] + acetyl-CoA [mitochondria] + AMP [mitochondria] + H2O2 [mitochondria] + NADH [mitochondria] + PPi [mitochondria]. (No15), encoded by AASDH.
- 12.8601 prot_Q15067 [extracellular] + pmet_HMR_6435 [mitochondria] → 5-carboxy-alpha-chromanol [mitochondria] + acetyl-CoA [mitochondria] + AMP [mitochondria] + H2O2 [mitochondria] + NADH [mitochondria] + PPi [mitochondria]. (No16), encoded by ACOX1.
- 4.6296e-05 prot_Q96CM8 [extracellular] + pmet_HMR_6435 [mitochondria] → 5-carboxy-alpha-chromanol [mitochondria] + acetyl-CoA [mitochondria] + AMP [mitochondria] + H2O2 [mitochondria] + NADH [mitochondria] + PPi [mitochondria]. (No17), encoded by ACSF2.
- 4.6296e-05 prot_Q6P1M0 [extracellular] + pmet_HMR_6435 [mitochondria] → 5-carboxy-alpha-chromanol [mitochondria] + acetyl-CoA [mitochondria] + AMP [mitochondria] + H2O2 [mitochondria] + NADH [mitochondria] + PPi [mitochondria]. (No18), encoded by SLC27A4.
- 1.8769e-05 prot_P42765 [extracellular] + pmet_HMR_6435 [mitochondria] → 5-carboxy-alpha-chromanol [mitochondria] + acetyl-CoA [mitochondria] + AMP [mitochondria] + H2O2 [mitochondria] + NADH [mitochondria] + PPi [mitochondria]. (No19), encoded by ACAA2.
- 1.0175e-05 prot_P42126 [extracellular] + pmet_HMR_6435 [mitochondria] → 5-carboxy-alpha-chromanol [mitochondria] + acetyl-CoA [mitochondria] + AMP [mitochondria] + H2O2 [mitochondria] + NADH [mitochondria] + PPi [mitochondria]. (No20), encoded by ECI1.
- 4.6296e-05 prot_Q4G176 [extracellular] + pmet_HMR_6435 [mitochondria] → 5-carboxy-alpha-chromanol [mitochondria] + acetyl-CoA [mitochondria] + AMP [mitochondria] + H2O2 [mitochondria] + NADH [mitochondria] + PPi [mitochondria]. (No21), encoded by ACSF3.
- 1.0175e-05 prot_O75521 [extracellular] + pmet_HMR_6435 [mitochondria] → 5-carboxy-alpha-chromanol [mitochondria] + acetyl-CoA [mitochondria] + AMP [mitochondria] + H2O2 [mitochondria] + NADH [mitochondria] + PPi [mitochondria]. (No22), encoded by ECI2.
- 4.5612e-06 prot_Q9UHK6 [extracellular] + pmet_HMR_6435 [mitochondria] → 5-carboxy-alpha-chromanol [mitochondria] + acetyl-CoA [mitochondria] + AMP [mitochondria] + H2O2 [mitochondria] + NADH [mitochondria] + PPi [mitochondria]. (No23), encoded by AMACR.
- 6.4094e-05 prot_Q9NUI1 [extracellular] + pmet_HMR_6435 [mitochondria] → 5-carboxy-alpha-chromanol [mitochondria] + acetyl-CoA [mitochondria] + AMP [mitochondria] + H2O2 [mitochondria] + NADH [mitochondria] + PPi [mitochondria]. (No24), encoded by DECR2.
- 1.5288e-07 prot_Q99714 [extracellular] + pmet_HMR_6433 [mitochondria] → 9-carboxy-alpha-tocotrienol [mitochondria] + acetyl-CoA [mitochondria] + AMP [mitochondria] + H2O2 [mitochondria] + NADH [mitochondria] + PPi [mitochondria]. (No2), encoded by HSD17B10.
- 2.3837e-06 prot_P40939 [extracellular] + pmet_HMR_6433 [mitochondria] → 9-carboxy-alpha-tocotrienol [mitochondria] + acetyl-CoA [mitochondria] + AMP [mitochondria] + H2O2 [mitochondria] + NADH [mitochondria] + PPi [mitochondria]. (No3), encoded by HADHA.
- 12.8601 prot_O15254 [extracellular] + pmet_HMR_6433 [mitochondria] → 9-carboxy-alpha-tocotrienol [mitochondria] + acetyl-CoA [mitochondria] + AMP [mitochondria] + H2O2 [mitochondria] + NADH [mitochondria] + PPi [mitochondria]. (No4), encoded by ACOX3.
- 8.4175e-07 prot_O00154 [extracellular] + pmet_HMR_6433 [mitochondria] → 9-carboxy-alpha-tocotrienol [mitochondria] + acetyl-CoA [mitochondria] + AMP [mitochondria] + H2O2 [mitochondria] + NADH [mitochondria] + PPi [mitochondria]. (No5), encoded by ACOT7.
- 1.5964e-07 prot_O14734 [extracellular] + pmet_HMR_6433 [mitochondria] → 9-carboxy-alpha-tocotrienol [mitochondria] + acetyl-CoA [mitochondria] + AMP [mitochondria] + H2O2 [mitochondria] + NADH [mitochondria] + PPi [mitochondria]. (No6), encoded by ACOT8.
- 6.4094e-05 prot_Q16698 [extracellular] + pmet_HMR_6433 [mitochondria] → 9-carboxy-alpha-tocotrienol [mitochondria] + acetyl-CoA [mitochondria] + AMP [mitochondria] + H2O2 [mitochondria] + NADH [mitochondria] + PPi [mitochondria]. (No7), encoded by DECR1.
- 4.9017e-08 prot_P30084 [extracellular] + pmet_HMR_6433 [mitochondria] → 9-carboxy-alpha-tocotrienol [mitochondria] + acetyl-CoA [mitochondria] + AMP [mitochondria] + H2O2 [mitochondria] + NADH [mitochondria] + PPi [mitochondria]. (No8), encoded by ECHS1.
- 4.6296e-05 prot_Q6PCB7 [extracellular] + pmet_HMR_6433 [mitochondria] → 9-carboxy-alpha-tocotrienol [mitochondria] + acetyl-CoA [mitochondria] + AMP [mitochondria] + H2O2 [mitochondria] + NADH [mitochondria] + PPi [mitochondria]. (No9), encoded by SLC27A1.
- 1.4172e-06 prot_P51659 [extracellular] + pmet_HMR_6433 [mitochondria] → 9-carboxy-alpha-tocotrienol [mitochondria] + acetyl-CoA [mitochondria] + AMP [mitochondria] + H2O2 [mitochondria] + NADH [mitochondria] + PPi [mitochondria]. (No10), encoded by HSD17B4.
- 1.8769e-05 prot_P55084 [extracellular] + pmet_HMR_6433 [mitochondria] → 9-carboxy-alpha-tocotrienol [mitochondria] + acetyl-CoA [mitochondria] + AMP [mitochondria] + H2O2 [mitochondria] + NADH [mitochondria] + PPi [mitochondria]. (No11), encoded by HADHB.
- 1.5288e-07 prot_Q16836 [extracellular] + pmet_HMR_6433 [mitochondria] → 9-carboxy-alpha-tocotrienol [mitochondria] + acetyl-CoA [mitochondria] + AMP [mitochondria] + H2O2 [mitochondria] + NADH [mitochondria] + PPi [mitochondria]. (No12), encoded by HADH.
- 0.0095785 prot_O14975 [extracellular] + pmet_HMR_6433 [mitochondria] → 9-carboxy-alpha-tocotrienol [mitochondria] + acetyl-CoA [mitochondria] + AMP [mitochondria] + H2O2 [mitochondria] + NADH [mitochondria] + PPi [mitochondria]. (No13), encoded by SLC27A2.
- 4.6296e-05 prot_Q5K4L6 [extracellular] + pmet_HMR_6433 [mitochondria] → 9-carboxy-alpha-tocotrienol [mitochondria] + acetyl-CoA [mitochondria] + AMP [mitochondria] + H2O2 [mitochondria] + NADH [mitochondria] + PPi [mitochondria]. (No14), encoded by SLC27A3.
- 4.6296e-05 prot_Q4L235 [extracellular] + pmet_HMR_6433 [mitochondria] → 9-carboxy-alpha-tocotrienol [mitochondria] + acetyl-CoA [mitochondria] + AMP [mitochondria] + H2O2 [mitochondria] + NADH [mitochondria] + PPi [mitochondria]. (No15), encoded by AASDH.
- 12.8601 prot_Q15067 [extracellular] + pmet_HMR_6433 [mitochondria] → 9-carboxy-alpha-tocotrienol [mitochondria] + acetyl-CoA [mitochondria] + AMP [mitochondria] + H2O2 [mitochondria] + NADH [mitochondria] + PPi [mitochondria]. (No16), encoded by ACOX1.
- 4.6296e-05 prot_Q96CM8 [extracellular] + pmet_HMR_6433 [mitochondria] → 9-carboxy-alpha-tocotrienol [mitochondria] + acetyl-CoA [mitochondria] + AMP [mitochondria] + H2O2 [mitochondria] + NADH [mitochondria] + PPi [mitochondria]. (No17), encoded by ACSF2.
- 4.6296e-05 prot_Q6P1M0 [extracellular] + pmet_HMR_6433 [mitochondria] → 9-carboxy-alpha-tocotrienol [mitochondria] + acetyl-CoA [mitochondria] + AMP [mitochondria] + H2O2 [mitochondria] + NADH [mitochondria] + PPi [mitochondria]. (No18), encoded by SLC27A4.
- 1.8769e-05 prot_P42765 [extracellular] + pmet_HMR_6433 [mitochondria] → 9-carboxy-alpha-tocotrienol [mitochondria] + acetyl-CoA [mitochondria] + AMP [mitochondria] + H2O2 [mitochondria] + NADH [mitochondria] + PPi [mitochondria]. (No19), encoded by ACAA2.
- 1.0175e-05 prot_P42126 [extracellular] + pmet_HMR_6433 [mitochondria] → 9-carboxy-alpha-tocotrienol [mitochondria] + acetyl-CoA [mitochondria] + AMP [mitochondria] + H2O2 [mitochondria] + NADH [mitochondria] + PPi [mitochondria]. (No20), encoded by ECI1.
- 4.6296e-05 prot_Q4G176 [extracellular] + pmet_HMR_6433 [mitochondria] → 9-carboxy-alpha-tocotrienol [mitochondria] + acetyl-CoA [mitochondria] + AMP [mitochondria] + H2O2 [mitochondria] + NADH [mitochondria] + PPi [mitochondria]. (No21), encoded by ACSF3.
- 1.0175e-05 prot_O75521 [extracellular] + pmet_HMR_6433 [mitochondria] → 9-carboxy-alpha-tocotrienol [mitochondria] + acetyl-CoA [mitochondria] + AMP [mitochondria] + H2O2 [mitochondria] + NADH [mitochondria] + PPi [mitochondria]. (No22), encoded by ECI2.
- 4.5612e-06 prot_Q9UHK6 [extracellular] + pmet_HMR_6433 [mitochondria] → 9-carboxy-alpha-tocotrienol [mitochondria] + acetyl-CoA [mitochondria] + AMP [mitochondria] + H2O2 [mitochondria] + NADH [mitochondria] + PPi [mitochondria]. (No23), encoded by AMACR.
- 6.4094e-05 prot_Q9NUI1 [extracellular] + pmet_HMR_6433 [mitochondria] → 9-carboxy-alpha-tocotrienol [mitochondria] + acetyl-CoA [mitochondria] + AMP [mitochondria] + H2O2 [mitochondria] + NADH [mitochondria] + PPi [mitochondria]. (No24), encoded by DECR2.
- 1.5288e-07 prot_Q99714 [extracellular] + pmet_HMR_6432 [mitochondria] → 11-carboxy-alpha-tocotrienol [mitochondria] + AMP [mitochondria] + H2O2 [mitochondria] + NADH [mitochondria] + PPi [mitochondria] + propanoyl-CoA [mitochondria]. (No2), encoded by HSD17B10.
- 2.3837e-06 prot_P40939 [extracellular] + pmet_HMR_6432 [mitochondria] → 11-carboxy-alpha-tocotrienol [mitochondria] + AMP [mitochondria] + H2O2 [mitochondria] + NADH [mitochondria] + PPi [mitochondria] + propanoyl-CoA [mitochondria]. (No3), encoded by HADHA.
- 12.8601 prot_O15254 [extracellular] + pmet_HMR_6432 [mitochondria] → 11-carboxy-alpha-tocotrienol [mitochondria] + AMP [mitochondria] + H2O2 [mitochondria] + NADH [mitochondria] + PPi [mitochondria] + propanoyl-CoA [mitochondria]. (No4), encoded by ACOX3.
- 8.4175e-07 prot_O00154 [extracellular] + pmet_HMR_6432 [mitochondria] → 11-carboxy-alpha-tocotrienol [mitochondria] + AMP [mitochondria] + H2O2 [mitochondria] + NADH [mitochondria] + PPi [mitochondria] + propanoyl-CoA [mitochondria]. (No5), encoded by ACOT7.
- 1.5964e-07 prot_O14734 [extracellular] + pmet_HMR_6432 [mitochondria] → 11-carboxy-alpha-tocotrienol [mitochondria] + AMP [mitochondria] + H2O2 [mitochondria] + NADH [mitochondria] + PPi [mitochondria] + propanoyl-CoA [mitochondria]. (No6), encoded by ACOT8.
- 4.9017e-08 prot_P30084 [extracellular] + pmet_HMR_6432 [mitochondria] → 11-carboxy-alpha-tocotrienol [mitochondria] + AMP [mitochondria] + H2O2 [mitochondria] + NADH [mitochondria] + PPi [mitochondria] + propanoyl-CoA [mitochondria]. (No7), encoded by ECHS1.
- 4.6296e-05 prot_Q6PCB7 [extracellular] + pmet_HMR_6432 [mitochondria] → 11-carboxy-alpha-tocotrienol [mitochondria] + AMP [mitochondria] + H2O2 [mitochondria] + NADH [mitochondria] + PPi [mitochondria] + propanoyl-CoA [mitochondria]. (No8), encoded by SLC27A1.
- 1.4172e-06 prot_P51659 [extracellular] + pmet_HMR_6432 [mitochondria] → 11-carboxy-alpha-tocotrienol [mitochondria] + AMP [mitochondria] + H2O2 [mitochondria] + NADH [mitochondria] + PPi [mitochondria] + propanoyl-CoA [mitochondria]. (No9), encoded by HSD17B4.
- 1.8769e-05 prot_P55084 [extracellular] + pmet_HMR_6432 [mitochondria] → 11-carboxy-alpha-tocotrienol [mitochondria] + AMP [mitochondria] + H2O2 [mitochondria] + NADH [mitochondria] + PPi [mitochondria] + propanoyl-CoA [mitochondria]. (No10), encoded by HADHB.
- 1.5288e-07 prot_Q16836 [extracellular] + pmet_HMR_6432 [mitochondria] → 11-carboxy-alpha-tocotrienol [mitochondria] + AMP [mitochondria] + H2O2 [mitochondria] + NADH [mitochondria] + PPi [mitochondria] + propanoyl-CoA [mitochondria]. (No11), encoded by HADH.
- 0.0095785 prot_O14975 [extracellular] + pmet_HMR_6432 [mitochondria] → 11-carboxy-alpha-tocotrienol [mitochondria] + AMP [mitochondria] + H2O2 [mitochondria] + NADH [mitochondria] + PPi [mitochondria] + propanoyl-CoA [mitochondria]. (No12), encoded by SLC27A2.
- 4.6296e-05 prot_Q5K4L6 [extracellular] + pmet_HMR_6432 [mitochondria] → 11-carboxy-alpha-tocotrienol [mitochondria] + AMP [mitochondria] + H2O2 [mitochondria] + NADH [mitochondria] + PPi [mitochondria] + propanoyl-CoA [mitochondria]. (No13), encoded by SLC27A3.
- 4.6296e-05 prot_Q4L235 [extracellular] + pmet_HMR_6432 [mitochondria] → 11-carboxy-alpha-tocotrienol [mitochondria] + AMP [mitochondria] + H2O2 [mitochondria] + NADH [mitochondria] + PPi [mitochondria] + propanoyl-CoA [mitochondria]. (No14), encoded by AASDH.
- 12.8601 prot_Q15067 [extracellular] + pmet_HMR_6432 [mitochondria] → 11-carboxy-alpha-tocotrienol [mitochondria] + AMP [mitochondria] + H2O2 [mitochondria] + NADH [mitochondria] + PPi [mitochondria] + propanoyl-CoA [mitochondria]. (No15), encoded by ACOX1.
- 4.6296e-05 prot_Q96CM8 [extracellular] + pmet_HMR_6432 [mitochondria] → 11-carboxy-alpha-tocotrienol [mitochondria] + AMP [mitochondria] + H2O2 [mitochondria] + NADH [mitochondria] + PPi [mitochondria] + propanoyl-CoA [mitochondria]. (No16), encoded by ACSF2.
- 4.6296e-05 prot_Q6P1M0 [extracellular] + pmet_HMR_6432 [mitochondria] → 11-carboxy-alpha-tocotrienol [mitochondria] + AMP [mitochondria] + H2O2 [mitochondria] + NADH [mitochondria] + PPi [mitochondria] + propanoyl-CoA [mitochondria]. (No17), encoded by SLC27A4.
- 1.8769e-05 prot_P42765 [extracellular] + pmet_HMR_6432 [mitochondria] → 11-carboxy-alpha-tocotrienol [mitochondria] + AMP [mitochondria] + H2O2 [mitochondria] + NADH [mitochondria] + PPi [mitochondria] + propanoyl-CoA [mitochondria]. (No18), encoded by ACAA2.
- 4.6296e-05 prot_Q4G176 [extracellular] + pmet_HMR_6432 [mitochondria] → 11-carboxy-alpha-tocotrienol [mitochondria] + AMP [mitochondria] + H2O2 [mitochondria] + NADH [mitochondria] + PPi [mitochondria] + propanoyl-CoA [mitochondria]. (No19), encoded by ACSF3.
- 4.5612e-06 prot_Q9UHK6 [extracellular] + pmet_HMR_6432 [mitochondria] → 11-carboxy-alpha-tocotrienol [mitochondria] + AMP [mitochondria] + H2O2 [mitochondria] + NADH [mitochondria] + PPi [mitochondria] + propanoyl-CoA [mitochondria]. (No20), encoded by AMACR.
- gamma-tocotrienol [cytosol] + H+ [cytosol] + NADPH [cytosol] + O2 [cytosol] + 0.0006065 prot_Q9HBI6 [extracellular] → 13-hydroxy-gamma-tocotrienol [cytosol] + H2O [cytosol] + NADP+ [cytosol]. (No1), encoded by CYP4F11.
- 13-hydroxy-gamma-tocotrienol [cytosol] + NADPH [cytosol] + O2 [cytosol] + 0.0006065 prot_Q9HBI6 [extracellular] → 13-carboxy-gamma-tocotrienol [cytosol] + H+ [cytosol] + H2O [cytosol] + NADP+ [cytosol]. (No1), encoded by CYP4F11.
- gamma-tocotrienol [endoplasmic reticulum] + H+ [endoplasmic reticulum] + NADPH [endoplasmic reticulum] + O2 [endoplasmic reticulum] + 0.0006065 prot_Q9HBI6 [extracellular] → 13-hydroxy-gamma-tocotrienol [endoplasmic reticulum] + H2O [endoplasmic reticulum] + NADP+ [endoplasmic reticulum]. (No1), encoded by CYP4F11.
- 13-hydroxy-gamma-tocotrienol [endoplasmic reticulum] + NADPH [endoplasmic reticulum] + O2 [endoplasmic reticulum] + 0.0006065 prot_Q9HBI6 [extracellular] → 13-carboxy-gamma-tocotrienol [endoplasmic reticulum] + H+ [endoplasmic reticulum] + H2O [endoplasmic reticulum] + NADP+ [endoplasmic reticulum]. (No1), encoded by CYP4F11.
- gamma-tocopherol [cytosol] + H+ [cytosol] + NADPH [cytosol] + O2 [cytosol] + 0.0006065 prot_Q9HBI6 [extracellular] → 13-hydroxy-gamma-tocopherol [cytosol] + H2O [cytosol] + NADP+ [cytosol]. (No1), encoded by CYP4F11.
- 13-hydroxy-gamma-tocopherol [cytosol] + NADPH [cytosol] + O2 [cytosol] + 0.0006065 prot_Q9HBI6 [extracellular] → 13-carboxy-gamma-tocopherol [cytosol] + H+ [cytosol] + H2O [cytosol] + NADP+ [cytosol]. (No1), encoded by CYP4F11.
- gamma-tocopherol [endoplasmic reticulum] + H+ [endoplasmic reticulum] + NADPH [endoplasmic reticulum] + O2 [endoplasmic reticulum] + 0.0006065 prot_Q9HBI6 [extracellular] → 13-hydroxy-gamma-tocopherol [endoplasmic reticulum] + H2O [endoplasmic reticulum] + NADP+ [endoplasmic reticulum]. (No1), encoded by CYP4F11.
- 13-hydroxy-gamma-tocopherol [endoplasmic reticulum] + NADPH [endoplasmic reticulum] + O2 [endoplasmic reticulum] + 0.0006065 prot_Q9HBI6 [extracellular] → 13-carboxy-gamma-tocopherol [endoplasmic reticulum] + H+ [endoplasmic reticulum] + H2O [endoplasmic reticulum] + NADP+ [endoplasmic reticulum]. (No1), encoded by CYP4F11.
- alpha-tocopherol [cytosol] + H+ [cytosol] + NADPH [cytosol] + O2 [cytosol] + 0.0006065 prot_Q9HBI6 [extracellular] → 13-hydroxy-alpha-tocopherol [cytosol] + H2O [cytosol] + NADP+ [cytosol]. (No1), encoded by CYP4F11.
- 13-hydroxy-alpha-tocopherol [cytosol] + NADPH [cytosol] + O2 [cytosol] + 0.0006065 prot_Q9HBI6 [extracellular] → 13-carboxy-alpha-tocopherol [cytosol] + H+ [cytosol] + H2O [cytosol] + NADP+ [cytosol]. (No1), encoded by CYP4F11.
- alpha-tocopherol [endoplasmic reticulum] + H+ [endoplasmic reticulum] + NADPH [endoplasmic reticulum] + O2 [endoplasmic reticulum] + 0.0006065 prot_Q9HBI6 [extracellular] → 13-hydroxy-alpha-tocopherol [endoplasmic reticulum] + H2O [endoplasmic reticulum] + NADP+ [endoplasmic reticulum]. (No1), encoded by CYP4F11.
- 13-hydroxy-alpha-tocopherol [endoplasmic reticulum] + NADPH [endoplasmic reticulum] + O2 [endoplasmic reticulum] + 0.0006065 prot_Q9HBI6 [extracellular] → 13-carboxy-alpha-tocopherol [endoplasmic reticulum] + H+ [endoplasmic reticulum] + H2O [endoplasmic reticulum] + NADP+ [endoplasmic reticulum]. (No1), encoded by CYP4F11.
- gamma-CEHC-glucuronide [cytosol] + H2O [cytosol] + 1.0064e-06 prot_P08236 [extracellular] → gamma-carboxyethyl-hydroxychroman [cytosol] + glucuronate [cytosol] + H+ [cytosol]. (No1), encoded by GUSB.
- gamma-carboxyethyl-hydroxychroman [cytosol] + glucuronate [cytosol] + H+ [cytosol] + 1.0064e-06 prot_P08236 [extracellular] → gamma-CEHC-glucuronide [cytosol] + H2O [cytosol]. (reversible) (No1), encoded by GUSB.
- 3-carboxy-alpha-chromanol [cytosol] + UDP-glucuronate [cytosol] + 1.9399e-07 prot_P36537 [extracellular] → alpha-CEHC-glucuronide [cytosol] + UDP [cytosol]. (No1), encoded by UGT2B10.
- alpha-CEHC-glucuronide [cytosol] + H2O [cytosol] + 1.0064e-06 prot_P08236 [extracellular] → 3-carboxy-alpha-chromanol [cytosol] + glucuronate [cytosol] + H+ [cytosol]. (No1), encoded by GUSB.

Subsystem: Vitamin E metabolism